A KEGG organism pathway
Organism: Sulfitobacter sp. TCYB15 (Prokaryotes > Bacteria > Alphaproteobacteria > Sulfitobacter)
Derived from the reference map by orthology, which does not show that the pathway is active here.
Only part of this genome's gene assignments is listed here.

## Reaction sequence 1
(1) IMP => Xanthosine 5'-phosphate. IMP + NAD+ + H2O <=> Xanthosine 5'-phosphate + NADH + H+ (R01130, EC 1.1.1.205). Catalysed by IMP dehydrogenase: guaB (ABM428_08540).
(2) Xanthosine 5'-phosphate => GMP. ATP + Xanthosine 5'-phosphate + Ammonia <=> AMP + Diphosphate + GMP (R01230, EC 6.3.5.2). Catalysed by GMP synthase (glutamine-hydrolysing): guaA (ABM428_09270). Alternatively: ATP + Xanthosine 5'-phosphate + L-Glutamine + H2O <=> AMP + Diphosphate + GMP + L-Glutamate (R01231, EC 6.3.5.2). Catalysed by GMP synthase (glutamine-hydrolysing): guaA.
(3) GMP <=> GDP. ATP + GMP <=> ADP + GDP (R00332, EC 2.7.4.8). Catalysed by guanylate kinase: gmk (ABM428_09750).
(4) GDP <=> GTP. ATP + GDP <=> ADP + GTP (R00330, EC 2.7.4.6). Catalysed by nucleoside-diphosphate kinase: ndk (ABM428_09535).

## Reaction sequence 2
(1) UMP <=> UDP. ATP + UMP <=> ADP + UDP (R00158, EC 2.7.4.22). Catalysed by uridylate kinase: pyrH (ABM428_09085).
(2) UDP <=> UTP. ATP + UDP <=> ADP + UTP (R00156, EC 2.7.4.6). Catalysed by nucleoside-diphosphate kinase: ndk.
(3) UTP => CTP. ATP + UTP + Ammonia <=> ADP + Orthophosphate + CTP (R00571, EC 6.3.4.2). Catalysed by CTP synthase: ABM428_06860. Alternatively: ATP + UTP + L-Glutamine + H2O <=> ADP + Orthophosphate + CTP + L-Glutamate (R00573, EC 6.3.4.2). Catalysed by CTP synthase: ABM428_06860.
(4) CTP <=> CDP. ATP + CDP <=> ADP + CTP (R00570, EC 2.7.4.6). Catalysed by nucleoside-diphosphate kinase: ndk.

## Reaction sequence 3 (genes listed for only part of it)
(1) IMP => N6-(1,2-Dicarboxyethyl)-AMP. Reaction R01135.
(2) N6-(1,2-Dicarboxyethyl)-AMP => AMP. N6-(1,2-Dicarboxyethyl)-AMP <=> Fumarate + AMP (R01083, EC 4.3.2.2). Catalysed by adenylosuccinate lyase: purB (ABM428_11650).
(3) AMP <=> ADP. Reaction R00127 or R00333.
(4) ADP <=> ATP. ATP + NDP <=> ADP + Nucleoside triphosphate (R00331, EC 2.7.4.6). Catalysed by nucleoside-diphosphate kinase: ndk.

## Reaction sequence 4 (genes listed for only part of it)
(1) UDP <=> dUDP. Reaction R02018.
(2) dUDP <=> dUTP. ATP + dUDP <=> ADP + dUTP (R02331, EC 2.7.4.6). Catalysed by nucleoside-diphosphate kinase: ndk.
(3) dUTP => dUMP. dUTP + H2O <=> dUMP + Diphosphate (R02100, EC 3.6.1.23). Catalysed by dUTP diphosphatase: dut (ABM428_03425).
(4) dUMP => dTMP. 5,10-Methylenetetrahydrofolate + dUMP + NADPH + H+ <=> Tetrahydrofolate + dTMP + NADP+ (R06613, EC 2.1.1.148). Catalysed by thymidylate synthase (FAD): thyX (ABM428_06695).
(5) dTMP => dTDP. ATP + dTMP <=> ADP + dTDP (R02094, EC 2.7.4.9). Catalysed by dTMP kinase: tmk (ABM428_07460).
(6) dTDP <=> dTTP. ATP + dTDP <=> ADP + dTTP (R02093, EC 2.7.4.6). Catalysed by nucleoside-diphosphate kinase: ndk.

## Reaction sequence 5 (genes listed for only part of it)
(1) ADP => dADP. Reaction R02017.
(2) dADP <=> dATP. ATP + dADP <=> ADP + dATP (R01137, EC 2.7.4.6). Catalysed by nucleoside-diphosphate kinase: ndk.
(3) New starting compound: GDP => dGDP. Reaction R02019.
(4) dGDP <=> dGTP. ATP + dGDP <=> ADP + dGTP (R01857, EC 2.7.4.6). Catalysed by nucleoside-diphosphate kinase: ndk.
(5) New starting compound: CDP => dCDP. Reaction R02024.
(6) dCDP <=> dCTP. ATP + dCDP <=> ADP + dCTP (R02326, EC 2.7.4.6). Catalysed by nucleoside-diphosphate kinase: ndk.
(7) New starting compound: UDP <=> dUDP. Reaction R02018.
(8) dUDP <=> dUTP. Reaction R02331 (ndk), as in step 2 of reaction sequence 4.

## Reaction sequence 6 (genes listed for only part of it)
(1) AMP => IMP. Reaction R00181.
(2) IMP => Inosine. IMP + H2O <=> Inosine + Orthophosphate (R01126, EC 3.1.3.5). Catalysed by 5'/3'-nucleotidase: surE (ABM428_10715).
(3) From the substrate of step 1: AMP => Adenosine. AMP + H2O <=> Adenosine + Orthophosphate (R00183, EC 3.1.3.5). Catalysed by 5'/3'-nucleotidase: surE.
(4) Adenosine => Inosine. Adenosine + H2O <=> Inosine + Ammonia (R01560, EC 3.5.4.4). Catalysed by purine-nucleoside/S-methyl-5'-thioadenosine phosphorylase / adenosine deaminase: pgeF (ABM428_12740).
(5) Inosine <=> Hypoxanthine. Inosine + Orthophosphate <=> Hypoxanthine + alpha-D-Ribose 1-phosphate (R01863, EC 2.4.2.1). Catalysed by purine-nucleoside phosphorylase: deoD (ABM428_04015); purine-nucleoside/S-methyl-5'-thioadenosine phosphorylase / adenosine deaminase: pgeF.
(6) Hypoxanthine => Xanthine. Reaction R01768 or R01769.
(7) Xanthine => Urate. Reaction R02103 or R02107.

## Reaction sequence 7 (genes listed for only part of it)
(1) GMP => Guanosine. GMP + H2O <=> Guanosine + Orthophosphate (R01227, EC 3.1.3.5). Catalysed by 5'/3'-nucleotidase: surE.
(2) Guanosine <=> Guanine. Guanosine + Orthophosphate <=> Guanine + alpha-D-Ribose 1-phosphate (R02147, EC 2.4.2.1). Catalysed by purine-nucleoside phosphorylase: deoD; purine-nucleoside/S-methyl-5'-thioadenosine phosphorylase / adenosine deaminase: pgeF.
(3) Guanine => Xanthine. Guanine + H2O <=> Xanthine + Ammonia (R01676, EC 3.5.4.3). Catalysed by guanine deaminase: guaD (ABM428_06390).
(4) Xanthine => Urate. Reaction R02103 or R02107.

## Further reactions
* Adenine => Hypoxanthine. Adenine + H2O <=> Hypoxanthine + Ammonia (R01244, EC 3.5.4.2). Catalysed by adenine deaminase: ade (ABM428_02405).
* Hypoxanthine => IMP. IMP + Diphosphate <=> Hypoxanthine + 5-Phospho-alpha-D-ribose 1-diphosphate (R01132, EC 2.4.2.8). Catalysed by hypoxanthine phosphoribosyltransferase: hpt (ABM428_09300).
* dGMP => Deoxyguanosine. dGMP + H2O <=> Deoxyguanosine + Orthophosphate (R01968, EC 3.1.3.5). Catalysed by 5'/3'-nucleotidase: surE.
* Deoxyguanosine <=> Guanine. Deoxyguanosine + Orthophosphate <=> Guanine + 2-Deoxy-D-ribose 1-phosphate (R01969, EC 2.4.2.1). Catalysed by purine-nucleoside phosphorylase: deoD.
* Guanine => GMP. GMP + Diphosphate <=> Guanine + 5-Phospho-alpha-D-ribose 1-diphosphate (R01229, EC 2.4.2.22, 2.4.2.8). Catalysed by hypoxanthine phosphoribosyltransferase: hpt; xanthine phosphoribosyltransferase: gpt (ABM428_10490).
* dGMP <=> dGDP. ATP + dGMP <=> ADP + dGDP (R02090, EC 2.7.4.8). Catalysed by guanylate kinase: gmk.
* Uracil => UMP. UMP + Diphosphate <=> Uracil + 5-Phospho-alpha-D-ribose 1-diphosphate (R00966, EC 2.4.2.9). Catalysed by uracil phosphoribosyltransferase: upp (ABM428_12630).
* UMP => Uridine. UMP + H2O <=> Uridine + Orthophosphate (R00963, EC 3.1.3.5). Catalysed by 5'/3'-nucleotidase: surE.
* CMP => Cytidine. CMP + H2O <=> Cytidine + Orthophosphate (R00511, EC 3.1.3.5). Catalysed by 5'/3'-nucleotidase: surE.
* dUMP => dUDP. ATP + dUMP <=> ADP + dUDP (R02098, EC 2.7.4.9). Catalysed by dTMP kinase: tmk.
* dUMP => Deoxyuridine. dUMP + H2O <=> Deoxyuridine + Orthophosphate (R02102, EC 3.1.3.5). Catalysed by 5'/3'-nucleotidase: surE.
* Deoxyuridine => dUMP. ATP + Deoxyuridine <=> ADP + dUMP (R02099, EC 2.7.1.21). Catalysed by thymidine kinase: ABM428_12700.
* dCMP => Deoxycytidine. dCMP + H2O <=> Deoxycytidine + Orthophosphate (R01664, EC 3.1.3.5). Catalysed by 5'/3'-nucleotidase: surE.
* dTMP => Thymidine. dTMP + H2O <=> Thymidine + Orthophosphate (R01569, EC 3.1.3.5). Catalysed by 5'/3'-nucleotidase: surE.
* Thymidine => dTMP. ATP + Thymidine <=> ADP + dTMP (R01567, EC 2.7.1.21). Catalysed by thymidine kinase: ABM428_12700.
* dTTP => dTMP. dTTP + H2O <=> dTMP + Diphosphate (R11323, EC 3.6.1.9). Catalysed by nucleoside triphosphate diphosphatase: mazG (ABM428_09440).
* Adenosine <=> Adenine. Adenosine + Orthophosphate <=> Adenine + alpha-D-Ribose 1-phosphate (R01561, EC 2.4.2.1). Catalysed by purine-nucleoside phosphorylase: deoD; purine-nucleoside/S-methyl-5'-thioadenosine phosphorylase / adenosine deaminase: pgeF.
* Xanthine => Xanthosine 5'-phosphate. Xanthosine 5'-phosphate + Diphosphate <=> Xanthine + 5-Phospho-alpha-D-ribose 1-diphosphate (R02142, EC 2.4.2.22, 2.4.2.8). Catalysed by hypoxanthine phosphoribosyltransferase: hpt; xanthine phosphoribosyltransferase: gpt.
* Xanthosine 5'-phosphate => Xanthosine. Xanthosine 5'-phosphate + H2O <=> Xanthosine + Orthophosphate (R02719, EC 3.1.3.5). Catalysed by 5'/3'-nucleotidase: surE.
* Xanthosine <=> Xanthine. Xanthosine + Orthophosphate <=> Xanthine + alpha-D-Ribose 1-phosphate (R02297, EC 2.4.2.1). Catalysed by purine-nucleoside phosphorylase: deoD.
* ATP => AMP. ATP + H2O <=> AMP + Diphosphate (R00087, EC 3.6.1.9). Catalysed by nucleoside triphosphate diphosphatase: mazG.
* GTP => GMP. GTP + H2O <=> GMP + Diphosphate (R00426, EC 3.6.1.9). Catalysed by nucleoside triphosphate diphosphatase: mazG.
* UTP => UMP. UTP + H2O <=> UMP + Diphosphate (R00662, EC 3.6.1.9). Catalysed by nucleoside triphosphate diphosphatase: mazG.
* CTP => CMP. CTP + H2O <=> CMP + Diphosphate (R00515, EC 3.6.1.9). Catalysed by nucleoside triphosphate diphosphatase: mazG.
* XTP => Xanthosine 5'-phosphate. XTP + H2O <=> Xanthosine 5'-phosphate + Diphosphate (R02720, EC 3.6.1.66). Catalysed by XTP/dITP diphosphohydrolase: rdgB (ABM428_01930).
* dIDP <=> dITP. ATP + dIDP <=> ADP + dITP (R03530, EC 2.7.4.6). Catalysed by nucleoside-diphosphate kinase: ndk.
* dITP => 2'-Deoxyinosine 5'-phosphate. dITP + H2O <=> 2'-Deoxyinosine 5'-phosphate + Diphosphate (R03531, EC 3.6.1.66). Catalysed by XTP/dITP diphosphohydrolase: rdgB.
* 2'-Deoxyinosine 5'-phosphate => Deoxyinosine. 2'-Deoxyinosine 5'-phosphate + H2O <=> Deoxyinosine + Orthophosphate (R12958, EC 3.1.3.5). Catalysed by 5'/3'-nucleotidase: surE.
* Deoxyinosine <=> Hypoxanthine. Deoxyinosine + Orthophosphate <=> Hypoxanthine + 2-Deoxy-D-ribose 1-phosphate (R02748, EC 2.4.2.1). Catalysed by purine-nucleoside phosphorylase: deoD.
* IDP <=> ITP. ATP + IDP <=> ADP + ITP (R00722, EC 2.7.4.6). Catalysed by nucleoside-diphosphate kinase: ndk.
* dAMP => Deoxyadenosine. dAMP + H2O <=> Deoxyadenosine + Orthophosphate (R02088, EC 3.1.3.5). Catalysed by 5'/3'-nucleotidase: surE.
* Deoxyadenosine <=> Adenine. Deoxyadenosine + Orthophosphate <=> Adenine + 2-Deoxy-D-ribose 1-phosphate (R02557, EC 2.4.2.1). Catalysed by purine-nucleoside phosphorylase: deoD.

Name of this pathway: Nucleotide metabolism - Sulfitobacter sp. TCYB15
KEGG pathway suly01232
Class: Pathway map

## Modules complete in this genome
* Adenine ribonucleotide biosynthesis, IMP => ADP,ATP (M00049)
* Guanine ribonucleotide biosynthesis, IMP => GDP,GTP (M00050)
* Pyrimidine ribonucleotide biosynthesis, UMP => UDP/UTP,CDP/CTP (M00052)
